A KEGG organism pathway
Organism: Pseudomonas cucumis (Prokaryotes > Bacteria > other Gammaproteobacteria > Pseudomonas)
The steps and any description are KEGG's general ones. This genome's genes are matched to them by orthology.
Only part of this genome's gene assignments is listed here.

Reaction sequence 1:
(1) Pyruvate => (S)-2-Acetolactate. (S)-2-Acetolactate + CO2 <=> 2 Pyruvate (R00226, EC 2.2.1.6). Catalysed by acetolactate synthase I/II/III large subunit: PSH97_21935, PSH97_23600; acetolactate synthase I/III small subunit: ilvN (PSH97_23595).
(2) (S)-2-Acetolactate <=> 3-Hydroxy-3-methyl-2-oxobutanoic acid (R05071, EC 1.1.1.86). Catalysed by ketol-acid reductoisomerase: ilvC (PSH97_23590).
(3) 3-Hydroxy-3-methyl-2-oxobutanoic acid => (R)-2,3-Dihydroxy-3-methylbutanoate. (R)-2,3-Dihydroxy-3-methylbutanoate + NADP+ <=> 3-Hydroxy-3-methyl-2-oxobutanoic acid + NADPH + H+ (R04440, EC 1.1.1.86). Catalysed by ketol-acid reductoisomerase: ilvC.
* Alternative to steps 2-3: (S)-2-Acetolactate => (R)-2,3-Dihydroxy-3-methylbutanoate. (R)-2,3-Dihydroxy-3-methylbutanoate + NADP+ <=> (S)-2-Acetolactate + NADPH + H+ (R04439, EC 1.1.1.86). Catalysed by ketol-acid reductoisomerase: ilvC.
(4) (R)-2,3-Dihydroxy-3-methylbutanoate => 3-Methyl-2-oxobutanoic acid. (R)-2,3-Dihydroxy-3-methylbutanoate <=> 3-Methyl-2-oxobutanoic acid + H2O (R04441, EC 4.2.1.9). Catalysed by dihydroxy-acid dehydratase: ilvD (PSH97_26525).
(5) 3-Methyl-2-oxobutanoic acid <=> L-Valine. L-Valine + 2-Oxoglutarate <=> 3-Methyl-2-oxobutanoic acid + L-Glutamate (R01214, EC 2.6.1.42). Catalysed by branched-chain amino acid aminotransferase: PSH97_12235.
(6) New starting compound: 2-Oxobutanoate => (S)-2-Aceto-2-hydroxybutanoate. Pyruvate + 2-Oxobutanoate <=> (S)-2-Aceto-2-hydroxybutanoate + CO2 (R08648, EC 2.2.1.6). Catalysed by acetolactate synthase I/II/III large subunit: PSH97_21935, PSH97_23600; acetolactate synthase I/III small subunit: ilvN.
(7) (S)-2-Aceto-2-hydroxybutanoate <=> (R)-3-Hydroxy-3-methyl-2-oxopentanoate (R05069, EC 1.1.1.86). Catalysed by ketol-acid reductoisomerase: ilvC.
(8) (R)-3-Hydroxy-3-methyl-2-oxopentanoate => (R)-2,3-Dihydroxy-3-methylpentanoate. (R)-2,3-Dihydroxy-3-methylpentanoate + NADP+ <=> (R)-3-Hydroxy-3-methyl-2-oxopentanoate + NADPH + H+ (R05068, EC 1.1.1.86). Catalysed by ketol-acid reductoisomerase: ilvC.
(9) (R)-2,3-Dihydroxy-3-methylpentanoate => (S)-3-Methyl-2-oxopentanoic acid. (R)-2,3-Dihydroxy-3-methylpentanoate <=> (S)-3-Methyl-2-oxopentanoic acid + H2O (R05070, EC 4.2.1.9). Catalysed by dihydroxy-acid dehydratase: ilvD.
(10) (S)-3-Methyl-2-oxopentanoic acid <=> L-Isoleucine. L-Isoleucine + 2-Oxoglutarate <=> (S)-3-Methyl-2-oxopentanoic acid + L-Glutamate (R02199, EC 2.6.1.42). Catalysed by branched-chain amino acid aminotransferase: PSH97_12235.

Reaction sequence 2:
(1) L-Aspartate => 4-Phospho-L-aspartate. ATP + L-Aspartate <=> ADP + 4-Phospho-L-aspartate (R00480, EC 2.7.2.4). Catalysed by aspartate kinase: PSH97_07190.
(2) 4-Phospho-L-aspartate => L-Aspartate 4-semialdehyde. L-Aspartate 4-semialdehyde + Orthophosphate + NADP+ <=> 4-Phospho-L-aspartate + NADPH + H+ (R02291, EC 1.2.1.11). Catalysed by aspartate-semialdehyde dehydrogenase: asd (PSH97_09960).
(3) L-Aspartate 4-semialdehyde => (2S,4S)-4-Hydroxy-2,3,4,5-tetrahydrodipicolinate. L-Aspartate 4-semialdehyde + Pyruvate <=> (2S,4S)-4-Hydroxy-2,3,4,5-tetrahydrodipicolinate + H2O (R10147, EC 4.3.3.7). Catalysed by 4-hydroxy-tetrahydrodipicolinate synthase: dapA (PSH97_06595).
(4) (2S,4S)-4-Hydroxy-2,3,4,5-tetrahydrodipicolinate => 2,3,4,5-Tetrahydrodipicolinate. 2,3,4,5-Tetrahydrodipicolinate + NAD+ + H2O <=> (2S,4S)-4-Hydroxy-2,3,4,5-tetrahydrodipicolinate + NADH + H+ (R04198, EC 1.17.1.8). Catalysed by 4-hydroxy-tetrahydrodipicolinate reductase: dapB (PSH97_03620). Alternatively: 2,3,4,5-Tetrahydrodipicolinate + NADP+ + H2O <=> (2S,4S)-4-Hydroxy-2,3,4,5-tetrahydrodipicolinate + NADPH + H+ (R04199, EC 1.17.1.8). Catalysed by 4-hydroxy-tetrahydrodipicolinate reductase: dapB.
(5) 2,3,4,5-Tetrahydrodipicolinate => N-Succinyl-2-L-amino-6-oxoheptanedioate. Succinyl-CoA + 2,3,4,5-Tetrahydrodipicolinate + H2O <=> CoA + N-Succinyl-2-L-amino-6-oxoheptanedioate (R04365, EC 2.3.1.117). Catalysed by 2,3,4,5-tetrahydropyridine-2,6-dicarboxylate N-succinyltransferase: dapD (PSH97_05270).
(6) N-Succinyl-2-L-amino-6-oxoheptanedioate => N-Succinyl-LL-2,6-diaminoheptanedioate. N-Succinyl-LL-2,6-diaminoheptanedioate + 2-Oxoglutarate <=> N-Succinyl-2-L-amino-6-oxoheptanedioate + L-Glutamate (R04475, EC 2.6.1.17). Catalysed by acetylornithine/N-succinyldiaminopimelate aminotransferase: PSH97_04755; N-succinyldiaminopimelate aminotransferase: dapC (PSH97_05285).
(7) N-Succinyl-LL-2,6-diaminoheptanedioate => LL-2,6-Diaminoheptanedioate. N-Succinyl-LL-2,6-diaminoheptanedioate + H2O <=> Succinate + LL-2,6-Diaminoheptanedioate (R02734, EC 3.5.1.18). Catalysed by succinyl-diaminopimelate desuccinylase: dapE (PSH97_05245).
(8) LL-2,6-Diaminoheptanedioate <=> meso-2,6-Diaminoheptanedioate (R02735, EC 5.1.1.7). Catalysed by diaminopimelate epimerase: dapF (PSH97_15865), PSH97_19165, dapF (PSH97_27190).
(9) meso-2,6-Diaminoheptanedioate => L-Lysine. meso-2,6-Diaminoheptanedioate <=> L-Lysine + CO2 (R00451, EC 4.1.1.20). Catalysed by diaminopimelate decarboxylase: lysA (PSH97_27185).

Reaction sequence 3:
(1) 5-Phospho-alpha-D-ribose 1-diphosphate => 1-(5-Phospho-D-ribosyl)-ATP. 1-(5-Phospho-D-ribosyl)-ATP + Diphosphate <=> ATP + 5-Phospho-alpha-D-ribose 1-diphosphate (R01071, EC 2.4.2.17). Catalysed by ATP phosphoribosyltransferase: hisG (PSH97_04230).
(2) 1-(5-Phospho-D-ribosyl)-ATP => Phosphoribosyl-AMP. 1-(5-Phospho-D-ribosyl)-ATP + H2O <=> Phosphoribosyl-AMP + Diphosphate (R04035, EC 3.6.1.31). Catalysed by phosphoribosyl-ATP pyrophosphohydrolase: PSH97_01785.
(3) Phosphoribosyl-AMP => 5-(5-Phospho-D-ribosylaminoformimino)-1-(5-phosphoribosyl)-imidazole-4-carboxamide. Phosphoribosyl-AMP + H2O <=> 5-(5-Phospho-D-ribosylaminoformimino)-1-(5-phosphoribosyl)-imidazole-4-carboxamide (R04037, EC 3.5.4.19). Catalysed by phosphoribosyl-AMP cyclohydrolase: hisI (PSH97_01790).
(4) 5-(5-Phospho-D-ribosylaminoformimino)-1-(5-phosphoribosyl)-imidazole-4-carboxamide <=> N-(5'-Phospho-D-1'-ribulosylformimino)-5-amino-1-(5''-phospho-D-ribosyl)-4-imidazolecarboxamide (R04640, EC 5.3.1.16). Catalysed by phosphoribosylformimino-5-aminoimidazole carboxamide ribotide isomerase: hisA (PSH97_01515).
(5) N-(5'-Phospho-D-1'-ribulosylformimino)-5-amino-1-(5''-phospho-D-ribosyl)-4-imidazolecarboxamide => D-erythro-1-(Imidazol-4-yl)glycerol 3-phosphate. N-(5'-Phospho-D-1'-ribulosylformimino)-5-amino-1-(5''-phospho-D-ribosyl)-4-imidazolecarboxamide + L-Glutamine <=> D-erythro-1-(Imidazol-4-yl)glycerol 3-phosphate + 1-(5'-Phosphoribosyl)-5-amino-4-imidazolecarboxamide + L-Glutamate (R04558, EC 4.3.2.10). Catalysed by imidazole glycerol-phosphate synthase subunit HisF: hisF (PSH97_01520); imidazole glycerol-phosphate synthase subunit HisH: hisH (PSH97_01505).
(6) D-erythro-1-(Imidazol-4-yl)glycerol 3-phosphate => 3-(Imidazol-4-yl)-2-oxopropyl phosphate. D-erythro-1-(Imidazol-4-yl)glycerol 3-phosphate <=> 3-(Imidazol-4-yl)-2-oxopropyl phosphate + H2O (R03457, EC 4.2.1.19). Catalysed by imidazoleglycerol-phosphate dehydratase: hisB (PSH97_01500).
(7) 3-(Imidazol-4-yl)-2-oxopropyl phosphate => L-Histidinol phosphate. L-Histidinol phosphate + 2-Oxoglutarate <=> 3-(Imidazol-4-yl)-2-oxopropyl phosphate + L-Glutamate (R03243, EC 2.6.1.9). Catalysed by histidinol-phosphate aminotransferase: hisC (PSH97_04240), hisC (PSH97_20220).
(8) L-Histidinol phosphate => L-Histidinol. L-Histidinol phosphate + H2O <=> L-Histidinol + Orthophosphate (R03013, EC 3.1.3.15). Catalysed by histidinol-phosphatase: PSH97_08685, PSH97_26630.
(9) L-Histidinol => L-Histidinal. L-Histidinol + NAD+ <=> L-Histidinal + NADH + H+ (R03012, EC 1.1.1.23). Catalysed by histidinol dehydrogenase: hisD (PSH97_04235).
(10) L-Histidinal => L-Histidine. L-Histidinal + H2O + NAD+ <=> L-Histidine + NADH + H+ (R01163, EC 1.1.1.23). Catalysed by histidinol dehydrogenase: hisD.

Reaction sequence 4:
(1) Phosphoenolpyruvate + D-Erythrose 4-phosphate => 2-Dehydro-3-deoxy-D-arabino-heptonate 7-phosphate. Phosphoenolpyruvate + D-Erythrose 4-phosphate + H2O <=> 2-Dehydro-3-deoxy-D-arabino-heptonate 7-phosphate + Orthophosphate (R01826, EC 2.5.1.54). Catalysed by 3-deoxy-7-phosphoheptulonate synthase: PSH97_16210, PSH97_19845, PSH97_19940.
(2) 2-Dehydro-3-deoxy-D-arabino-heptonate 7-phosphate => 3-Dehydroquinate. 2-Dehydro-3-deoxy-D-arabino-heptonate 7-phosphate <=> 3-Dehydroquinate + Orthophosphate (R03083, EC 4.2.3.4). Catalysed by 3-dehydroquinate synthase: aroB (PSH97_01925), PSH97_15475.
(3) 3-Dehydroquinate => 3-Dehydroshikimate. 3-Dehydroquinate <=> 3-Dehydroshikimate + H2O (R03084, EC 4.2.1.10). Catalysed by 3-dehydroquinate dehydratase II: aroQ (PSH97_02975), aroQ (PSH97_24235).
(4) 3-Dehydroshikimate => Shikimate. Shikimate + NADP+ <=> 3-Dehydroshikimate + NADPH + H+ (R02413, EC 1.1.1.25). Catalysed by shikimate dehydrogenase: aroE (PSH97_00130), PSH97_18890.
(5) Shikimate => Shikimate 3-phosphate. ATP + Shikimate <=> ADP + Shikimate 3-phosphate (R02412, EC 2.7.1.71). Catalysed by shikimate kinase: aroK (PSH97_01920).
(6) Shikimate 3-phosphate => 5-O-(1-Carboxyvinyl)-3-phosphoshikimate. Phosphoenolpyruvate + Shikimate 3-phosphate <=> Orthophosphate + 5-O-(1-Carboxyvinyl)-3-phosphoshikimate (R03460, EC 2.5.1.19). Catalysed by cyclohexadieny/prephenate dehydrogenase / 3-phosphoshikimate 1-carboxyvinyltransferase: PSH97_20215.
(7) 5-O-(1-Carboxyvinyl)-3-phosphoshikimate => Chorismate. 5-O-(1-Carboxyvinyl)-3-phosphoshikimate <=> Chorismate + Orthophosphate (R01714, EC 4.2.3.5). Catalysed by chorismate synthase: aroC (PSH97_08930).

Reaction sequence 5:
(1) Chorismate => Anthranilate. Chorismate + Ammonia <=> Anthranilate + Pyruvate + H2O (R00985, EC 4.1.3.27). Catalysed by anthranilate synthase component I: trpE (PSH97_25355); anthranilate synthase component II: PSH97_25345. Alternatively: Chorismate + L-Glutamine <=> Anthranilate + Pyruvate + L-Glutamate (R00986, EC 4.1.3.27). Catalysed by anthranilate synthase component I: trpE; anthranilate synthase component II: PSH97_25345.
(2) Anthranilate => N-(5-Phospho-D-ribosyl)anthranilate. N-(5-Phospho-D-ribosyl)anthranilate + Diphosphate <=> Anthranilate + 5-Phospho-alpha-D-ribose 1-diphosphate (R01073, EC 2.4.2.18). Catalysed by anthranilate phosphoribosyltransferase: trpD (PSH97_25340).
(3) N-(5-Phospho-D-ribosyl)anthranilate <=> 1-(2-Carboxyphenylamino)-1-deoxy-D-ribulose 5-phosphate (R03509, EC 5.3.1.24). Catalysed by phosphoribosylanthranilate isomerase: PSH97_09980.
(4) 1-(2-Carboxyphenylamino)-1-deoxy-D-ribulose 5-phosphate => Indoleglycerol phosphate. 1-(2-Carboxyphenylamino)-1-deoxy-D-ribulose 5-phosphate <=> Indoleglycerol phosphate + CO2 + H2O (R03508, EC 4.1.1.48). Catalysed by indole-3-glycerol phosphate synthase: trpC (PSH97_25335).
(5) Indoleglycerol phosphate => L-Tryptophan. L-Serine + Indoleglycerol phosphate <=> L-Tryptophan + D-Glyceraldehyde 3-phosphate + H2O (R02722, EC 4.2.1.20). Catalysed by tryptophan synthase alpha chain: trpA (PSH97_00515); tryptophan synthase beta chain: trpB (PSH97_00510).

Reaction sequence 6:
(1) L-Glutamate => N-Acetyl-L-glutamate. Acetyl-CoA + L-Glutamate <=> CoA + N-Acetyl-L-glutamate (R00259, EC 2.3.1.1). Catalysed by glutamate N-acetyltransferase / amino-acid N-acetyltransferase: argJ (PSH97_21590); amino-acid N-acetyltransferase: argA (PSH97_26820).
(2) N-Acetyl-L-glutamate => N-Acetyl-L-glutamate 5-phosphate. ATP + N-Acetyl-L-glutamate <=> ADP + N-Acetyl-L-glutamate 5-phosphate (R02649, EC 2.7.2.8). Catalysed by acetylglutamate kinase: argB (PSH97_27445).
(3) N-Acetyl-L-glutamate 5-phosphate => N-Acetyl-L-glutamate 5-semialdehyde. N-Acetyl-L-glutamate 5-semialdehyde + Orthophosphate + NADP+ <=> N-Acetyl-L-glutamate 5-phosphate + NADPH + H+ (R03443, EC 1.2.1.38). Catalysed by N-acetyl-gamma-glutamyl-phosphate reductase: argC (PSH97_25280).
(4) N-Acetyl-L-glutamate 5-semialdehyde => N-Acetylornithine. N-Acetylornithine + 2-Oxoglutarate <=> N-Acetyl-L-glutamate 5-semialdehyde + L-Glutamate (R02283, EC 2.6.1.11). Catalysed by acetylornithine/N-succinyldiaminopimelate aminotransferase: PSH97_04755.
(5) N-Acetylornithine => L-Ornithine. N-Acetylornithine + H2O <=> Acetate + L-Ornithine (R00669, EC 3.5.1.16). Catalysed by acetylornithine deacetylase: argE (PSH97_15595), argE (PSH97_26825). Alternatively: N-Acetylornithine + L-Glutamate <=> L-Ornithine + N-Acetyl-L-glutamate (R02282, EC 2.3.1.35). Catalysed by glutamate N-acetyltransferase / amino-acid N-acetyltransferase: argJ.

Reaction sequence 7:
(1) Glycerone phosphate <=> D-Glyceraldehyde 3-phosphate. D-Glyceraldehyde 3-phosphate <=> Glycerone phosphate (R01015, EC 5.3.1.1). Catalysed by triosephosphate isomerase (TIM): tpiA (PSH97_03670).
(2) D-Glyceraldehyde 3-phosphate <=> 3-Phospho-D-glyceroyl phosphate. D-Glyceraldehyde 3-phosphate + Orthophosphate + NAD+ <=> 3-Phospho-D-glyceroyl phosphate + NADH + H+ (R01061, EC 1.2.1.12). Catalysed by glyceraldehyde 3-phosphate dehydrogenase (phosphorylating): PSH97_09615, gap (PSH97_21335).
(3) 3-Phospho-D-glyceroyl phosphate <=> 3-Phospho-D-glycerate. ATP + 3-Phospho-D-glycerate <=> ADP + 3-Phospho-D-glyceroyl phosphate (R01512, EC 2.7.2.3). Catalysed by phosphoglycerate kinase: PSH97_26055.
(4) 3-Phospho-D-glycerate <=> 2-Phospho-D-glycerate. 2-Phospho-D-glycerate <=> 3-Phospho-D-glycerate (R01518, EC 5.4.2.12). Catalysed by 2,3-bisphosphoglycerate-independent phosphoglycerate mutase: gpmI (PSH97_01550).
(5) 2-Phospho-D-glycerate <=> Phosphoenolpyruvate. 2-Phospho-D-glycerate <=> Phosphoenolpyruvate + H2O (R00658, EC 4.2.1.11). Catalysed by enolase 1/2/3: eno (PSH97_05400).
(6) Phosphoenolpyruvate => Pyruvate. ATP + Pyruvate <=> ADP + Phosphoenolpyruvate (R00200, EC 2.7.1.40). Catalysed by pyruvate kinase: pyk (PSH97_08210), pyk (PSH97_21855).

Reaction sequence 8:
(1) L-Aspartate => 4-Phospho-L-aspartate. Reaction R00480 (PSH97_07190), as in step 1 of reaction sequence 2.
(2) 4-Phospho-L-aspartate => L-Aspartate 4-semialdehyde. Reaction R02291 (asd), as in step 2 of reaction sequence 2.
(3) L-Aspartate 4-semialdehyde => L-Homoserine. L-Homoserine + NAD+ <=> L-Aspartate 4-semialdehyde + NADH + H+ (R01773, EC 1.1.1.3). Catalysed by homoserine dehydrogenase: PSH97_04970. Alternatively: L-Homoserine + NADP+ <=> L-Aspartate 4-semialdehyde + NADPH + H+ (R01775, EC 1.1.1.3). Catalysed by homoserine dehydrogenase: PSH97_04970.
(4) L-Homoserine => O-Phospho-L-homoserine. ATP + L-Homoserine <=> ADP + O-Phospho-L-homoserine (R01771, EC 2.7.1.39). Catalysed by phosphoserine / homoserine phosphotransferase: thrH (PSH97_09120); homoserine kinase type II: PSH97_00310.
(5) O-Phospho-L-homoserine => L-Threonine. O-Phospho-L-homoserine + H2O <=> L-Threonine + Orthophosphate (R01466, EC 4.2.3.1). Catalysed by threonine synthase: thrC (PSH97_04975).

Reaction sequence 9:
(1) D-Fructose 6-phosphate + D-Glyceraldehyde 3-phosphate <=> D-Erythrose 4-phosphate + D-Xylulose 5-phosphate (R01067, EC 2.2.1.1). Catalysed by transketolase: tkt (PSH97_26065).
(2) D-Erythrose 4-phosphate + D-Fructose 6-phosphate <=> Sedoheptulose 7-phosphate + D-Glyceraldehyde 3-phosphate. Sedoheptulose 7-phosphate + D-Glyceraldehyde 3-phosphate <=> D-Erythrose 4-phosphate + D-Fructose 6-phosphate (R08575, EC 2.2.1.2). Catalysed by transaldolase: tal (PSH97_09710).
(3) Sedoheptulose 7-phosphate + D-Glyceraldehyde 3-phosphate <=> D-Ribose 5-phosphate + D-Xylulose 5-phosphate (R01641, EC 2.2.1.1). Catalysed by transketolase: tkt.
(4) D-Xylulose 5-phosphate <=> D-Ribulose 5-phosphate. D-Ribulose 5-phosphate <=> D-Xylulose 5-phosphate (R01529, EC 5.1.3.1). Catalysed by ribulose-phosphate 3-epimerase: rpe (PSH97_25365).
(5) D-Ribulose 5-phosphate <=> D-Ribose 5-phosphate. D-Ribose 5-phosphate <=> D-Ribulose 5-phosphate (R01056, EC 5.3.1.6). Catalysed by ribose 5-phosphate isomerase A: rpiA (PSH97_26645).

Reaction sequence 10:
(1) 3-Phospho-D-glycerate <=> 3-Phosphonooxypyruvate. 3-Phospho-D-glycerate + NAD+ <=> 3-Phosphonooxypyruvate + NADH + H+ (R01513, EC 1.1.1.95). Catalysed by D-3-phosphoglycerate dehydrogenase / 2-oxoglutarate reductase: serA (PSH97_26670).
(2) 3-Phosphonooxypyruvate <=> O-Phospho-L-serine. O-Phospho-L-serine + 2-Oxoglutarate <=> 3-Phosphonooxypyruvate + L-Glutamate (R04173, EC 2.6.1.52). Catalysed by phosphoserine aminotransferase: serC (PSH97_20230).
(3) O-Phospho-L-serine => L-Serine. O-Phospho-L-serine + H2O <=> L-Serine + Orthophosphate (R00582, EC 3.1.3.3). Catalysed by phosphoserine phosphatase: serB (PSH97_02370); phosphoserine / homoserine phosphotransferase: thrH.

Reaction sequence 11:
(1) Chorismate <=> Prephenate (R01715, EC 5.4.99.5). Catalysed by chorismate mutase: PSH97_01600; chorismate mutase / prephenate dehydratase: pheA (PSH97_20225).
(2) Prephenate => Phenylpyruvate. Prephenate <=> Phenylpyruvate + H2O + CO2 (R01373, EC 4.2.1.51, 4.2.1.91). Catalysed by cyclohexadienyl dehydratase: PSH97_09755; chorismate mutase / prephenate dehydratase: pheA.
(3) Phenylpyruvate => L-Phenylalanine. L-Phenylalanine + 2-Oxoglutarate <=> Phenylpyruvate + L-Glutamate (R00694, EC 2.6.1.1, 2.6.1.57, 2.6.1.9). Catalysed by aspartate aminotransferase: PSH97_07750; histidinol-phosphate aminotransferase: hisC; aromatic-amino-acid transaminase: PSH97_09855.

Reaction sequence 12:
(1) Chorismate => Prephenate. Reaction R01715 (PSH97_01600, pheA), as in step 1 of reaction sequence 11.
(2) Prephenate => L-Arogenate. Oxaloacetate + L-Arogenate <=> L-Aspartate + Prephenate (R01731, EC 2.6.1.57). Catalysed by aromatic-amino-acid transaminase: PSH97_09855.
(3) L-Arogenate => L-Tyrosine. L-Arogenate + NAD+ <=> L-Tyrosine + CO2 + NADH + H+ (R00732, EC 1.3.1.43). Catalysed by cyclohexadieny/prephenate dehydrogenase / 3-phosphoshikimate 1-carboxyvinyltransferase: PSH97_20215.

Reaction sequence 13:
(1) Oxaloacetate + Acetyl-CoA => Citrate. Citrate + CoA <=> Acetyl-CoA + H2O + Oxaloacetate (R00351, EC 2.3.3.1, 2.3.3.5). Catalysed by citrate synthase: gltA (PSH97_08290); 2-methylcitrate synthase: prpC (PSH97_09155).
(2) Citrate => Isocitrate. Citrate <=> cis-Aconitate + H2O (R01325, EC 4.2.1.3). Catalysed by aconitate hydratase 2 / 2-methylisocitrate dehydratase: acnB (PSH97_12580); aconitate hydratase A / 2-methylisocitrate dehydratase: acnA (PSH97_09490). Then: Isocitrate <=> cis-Aconitate + H2O (R01900, EC 4.2.1.3). Catalysed by aconitate hydratase 2 / 2-methylisocitrate dehydratase: acnB; aconitate hydratase A / 2-methylisocitrate dehydratase: acnA. Alternatively: Citrate <=> Isocitrate (R01324, EC 4.2.1.3). Catalysed by aconitate hydratase 2 / 2-methylisocitrate dehydratase: acnB; aconitate hydratase A / 2-methylisocitrate dehydratase: acnA.
(3) Isocitrate => 2-Oxoglutarate. Isocitrate + NADP+ <=> Oxalosuccinate + NADPH + H+ (R01899, EC 1.1.1.42). Catalysed by isocitrate dehydrogenase: icd (PSH97_18340), PSH97_18345. Then: Oxalosuccinate <=> 2-Oxoglutarate + CO2 (R00268, EC 1.1.1.42). Catalysed by isocitrate dehydrogenase: icd, PSH97_18345. Alternatively: Isocitrate + NADP+ <=> 2-Oxoglutarate + CO2 + NADPH + H+ (R00267, EC 1.1.1.42). Catalysed by isocitrate dehydrogenase: icd, PSH97_18345.

Reaction sequence 14:
(1) L-Glutamate => L-Glutamyl 5-phosphate. ATP + L-Glutamate <=> ADP + L-Glutamyl 5-phosphate (R00239, EC 2.7.2.11). Catalysed by glutamate 5-kinase: proB (PSH97_24015).
(2) L-Glutamyl 5-phosphate => L-Glutamate 5-semialdehyde. L-Glutamate 5-semialdehyde + Orthophosphate + NADP+ <=> L-Glutamyl 5-phosphate + NADPH + H+ (R03313, EC 1.2.1.41). Catalysed by glutamate-5-semialdehyde dehydrogenase: PSH97_12020, PSH97_24540.
(3) L-Glutamate 5-semialdehyde => (S)-1-Pyrroline-5-carboxylate. L-Glutamate 5-semialdehyde <=> (S)-1-Pyrroline-5-carboxylate + H2O (R03314). Non-enzymatic.
(4) (S)-1-Pyrroline-5-carboxylate => L-Proline. L-Proline + NADP+ <=> (S)-1-Pyrroline-5-carboxylate + NADPH + H+ (R01251, EC 1.5.1.2). Catalysed by pyrroline-5-carboxylate reductase: proC (PSH97_26340).

Reaction sequence 15:
(1) Carbamoyl phosphate + L-Ornithine => L-Citrulline. Carbamoyl phosphate + L-Ornithine <=> Orthophosphate + L-Citrulline (R01398, EC 2.1.3.3). Catalysed by ornithine carbamoyltransferase: PSH97_03860, PSH97_21365, argF (PSH97_22205).
(2) L-Citrulline + L-Aspartate => N-(L-Arginino)succinate. ATP + L-Citrulline + L-Aspartate <=> AMP + Diphosphate + N-(L-Arginino)succinate (R01954, EC 6.3.4.5). Catalysed by argininosuccinate synthase: PSH97_03855, PSH97_22155.
(3) N-(L-Arginino)succinate => L-Arginine + Fumarate. N-(L-Arginino)succinate <=> Fumarate + L-Arginine (R01086, EC 4.3.2.1). Catalysed by argininosuccinate lyase: argH (PSH97_03865), argH (PSH97_03895), argH (PSH97_14375), argH (PSH97_27140).

Reaction sequence 16:
(1) L-Serine => O-Acetyl-L-serine. L-Serine + Acetyl-CoA <=> O-Acetyl-L-serine + CoA (R00586, EC 2.3.1.30). Catalysed by serine O-acetyltransferase: PSH97_01085, cysE (PSH97_22665).
(2) O-Acetyl-L-serine + Hydrogen sulfide => L-Cysteine. O-Acetyl-L-serine + Hydrogen sulfide <=> L-Cysteine + Acetate (R00897, EC 2.5.1.47). Catalysed by cysteine synthase: PSH97_05985, cysK (PSH97_06815).

Reaction sequence 17:
(1) L-Serine + L-Homocysteine => L-Cystathionine. L-Serine + L-Homocysteine <=> L-Cystathionine + H2O (R01290, EC 4.2.1.22). Catalysed by cystathionine beta-synthase: PSH97_13890.
(2) L-Cystathionine => L-Cysteine. L-Cystathionine + H2O <=> L-Cysteine + Ammonia + 2-Oxobutanoate (R01001, EC 4.4.1.1). Catalysed by cystathionine gamma-lyase: PSH97_13895.

Reaction sequence 18 (genes listed for only part of it):
(1) L-Aspartate => 4-Phospho-L-aspartate. Reaction R00480 (PSH97_07190), as in step 1 of reaction sequence 2.
(2) 4-Phospho-L-aspartate => L-Aspartate 4-semialdehyde. Reaction R02291 (asd), as in step 2 of reaction sequence 2.
(3) L-Aspartate 4-semialdehyde => L-Homoserine. Reaction R01773 (PSH97_04970), as in step 3 of reaction sequence 8. Alternatively: Reaction R01775 (PSH97_04970), as in step 3 of reaction sequence 8.
(4) L-Homoserine => O-Succinyl-L-homoserine. Succinyl-CoA + L-Homoserine <=> CoA + O-Succinyl-L-homoserine (R01777, EC 2.3.1.46). Catalysed by homoserine O-acetyltransferase/O-succinyltransferase: PSH97_26355.
(5) O-Succinyl-L-homoserine => L-Cystathionine. Reaction R03260.
(6) From the product of step 3: L-Homoserine => O-Phospho-L-homoserine. Reaction R01771 (thrH, PSH97_00310), as in step 4 of reaction sequence 8.
(7) O-Phospho-L-homoserine => L-Cystathionine. Reaction R13363.
(8) L-Cystathionine => L-Homocysteine. L-Cystathionine + H2O <=> L-Homocysteine + Ammonia + Pyruvate (R01286, EC 4.4.1.13). Catalysed by cysteine-S-conjugate beta-lyase: PSH97_14025.
(9) L-Homocysteine => L-Methionine. 5-Methyltetrahydrofolate + L-Homocysteine <=> Tetrahydrofolate + L-Methionine (R00946, EC 2.1.1.13). Catalysed by 5-methyltetrahydrofolate--homocysteine methyltransferase: metH (PSH97_16390). Alternatively: 5-Methyltetrahydropteroyltri-L-glutamate + L-Homocysteine <=> Tetrahydropteroyltri-L-glutamate + L-Methionine (R04405, EC 2.1.1.14). Catalysed by 5-methyltetrahydropteroyltriglutamate--homocysteine methyltransferase: metE (PSH97_22300).

Reaction sequence 19:
(1) Chorismate => Prephenate. Reaction R01715 (PSH97_01600, pheA), as in step 1 of reaction sequence 11.
(2) Prephenate => 3-(4-Hydroxyphenyl)pyruvate. Prephenate + NAD+ <=> 3-(4-Hydroxyphenyl)pyruvate + CO2 + NADH + H+ (R01728, EC 1.3.1.12). Catalysed by cyclohexadieny/prephenate dehydrogenase / 3-phosphoshikimate 1-carboxyvinyltransferase: PSH97_20215.
(3) 3-(4-Hydroxyphenyl)pyruvate => L-Tyrosine. L-Tyrosine + 2-Oxoglutarate <=> 3-(4-Hydroxyphenyl)pyruvate + L-Glutamate (R00734, EC 2.6.1.1, 2.6.1.57, 2.6.1.9). Catalysed by aspartate aminotransferase: PSH97_07750; histidinol-phosphate aminotransferase: hisC; aromatic-amino-acid transaminase: PSH97_09855.

Reaction sequence 20 (genes listed for only part of it):
(1) Pyruvate => (R)-2-Methylmalate. Reaction R07399.
(2) (R)-2-Methylmalate => 2-Methylmaleate. (R)-2-Methylmalate <=> 2-Methylmaleate + H2O (R03896, EC 4.2.1.35). Catalysed by 3-isopropylmalate/(R)-2-methylmalate dehydratase large subunit: leuC (PSH97_09940); 3-isopropylmalate/(R)-2-methylmalate dehydratase small subunit: leuD (PSH97_09945).
(3) 2-Methylmaleate => D-erythro-3-Methylmalate. 2-Methylmaleate + H2O <=> D-erythro-3-Methylmalate (R03898, EC 4.2.1.35). Catalysed by 3-isopropylmalate/(R)-2-methylmalate dehydratase large subunit: leuC; 3-isopropylmalate/(R)-2-methylmalate dehydratase small subunit: leuD.
(4) D-erythro-3-Methylmalate => 2-Oxobutanoate. 2-Oxobutanoate + CO2 + NADH + H+ <=> D-erythro-3-Methylmalate + NAD+ (R00994, EC 1.1.1.85). Catalysed by 3-isopropylmalate dehydrogenase: leuB (PSH97_09955).

Further reactions:
* N-Acetyl-L-citrulline => L-Citrulline. N-Acetyl-L-citrulline + H2O <=> Acetate + L-Citrulline (R09107, EC 3.5.1.16). Catalysed by acetylornithine deacetylase: argE.
* L-Threonine => 2-Oxobutanoate. L-Threonine <=> 2-Oxobutanoate + Ammonia (R00996, EC 4.3.1.19). Catalysed by threonine dehydratase: PSH97_11970, ilvA (PSH97_13675), ilvA (PSH97_26640); L-serine/L-threonine ammonia-lyase: PSH97_17395.
* L-Methionine => S-Adenosyl-L-methionine. Orthophosphate + Diphosphate + S-Adenosyl-L-methionine <=> ATP + L-Methionine + H2O (R00177, EC 2.5.1.6). Catalysed by S-adenosylmethionine synthetase: metK (PSH97_26075).
* D-Fructose 1,6-bisphosphate <=> D-Glyceraldehyde 3-phosphate. D-Fructose 1,6-bisphosphate <=> Glycerone phosphate + D-Glyceraldehyde 3-phosphate (R01068, EC 4.1.2.13). Catalysed by fructose-bisphosphate aldolase, class II: fba (PSH97_26040).
* L-Arogenate => L-Phenylalanine. L-Arogenate <=> L-Phenylalanine + H2O + CO2 (R00691, EC 4.2.1.51, 4.2.1.91). Catalysed by cyclohexadienyl dehydratase: PSH97_09755; chorismate mutase / prephenate dehydratase: pheA.
* D-Ribose 5-phosphate => 5-Phospho-alpha-D-ribose 1-diphosphate. ATP + D-Ribose 5-phosphate <=> AMP + 5-Phospho-alpha-D-ribose 1-diphosphate (R01049, EC 2.7.6.1). Catalysed by ribose-phosphate pyrophosphokinase: PSH97_14575, PSH97_23425.
* L-Aspartate 4-semialdehyde => L-2,4-Diaminobutanoate. L-Glutamate + L-Aspartate 4-semialdehyde <=> 2-Oxoglutarate + L-2,4-Diaminobutanoate (R06977, EC 2.6.1.76). Catalysed by diaminobutyrate-2-oxoglutarate transaminase: PSH97_19540.
* Pyruvate => Oxaloacetate. ATP + Pyruvate + HCO3- <=> ADP + Orthophosphate + Oxaloacetate (R00344, EC 6.4.1.1). Catalysed by pyruvate carboxylase subunit A: PSH97_28040; pyruvate carboxylase subunit B: oadA (PSH97_28035).
* 3-Methyl-2-oxobutanoic acid => alpha-Isopropylmalate. alpha-Isopropylmalate + CoA <=> Acetyl-CoA + 3-Methyl-2-oxobutanoic acid + H2O (R01213, EC 2.3.3.13). Catalysed by 2-isopropylmalate synthase: leuA (PSH97_22565).
* alpha-Isopropylmalate => (2R,3S)-3-Isopropylmalate. (2R,3S)-3-Isopropylmalate <=> alpha-Isopropylmalate (R10170, EC 4.2.1.33). Catalysed by 3-isopropylmalate/(R)-2-methylmalate dehydratase large subunit: leuC; 3-isopropylmalate/(R)-2-methylmalate dehydratase small subunit: leuD.
* (2R,3S)-3-Isopropylmalate => 4-Methyl-2-oxopentanoate. (2R,3S)-3-Isopropylmalate + NAD+ <=> 4-Methyl-2-oxopentanoate + CO2 + NADH + H+ (R10052, EC 1.1.1.85). Catalysed by 3-isopropylmalate dehydrogenase: leuB.
* L-Aspartate <=> Oxaloacetate. L-Aspartate + 2-Oxoglutarate <=> Oxaloacetate + L-Glutamate (R00355, EC 2.6.1.1). Catalysed by aspartate aminotransferase: PSH97_07750.
* L-Aspartate => L-Asparagine. ATP + L-Aspartate + L-Glutamine + H2O <=> AMP + Diphosphate + L-Asparagine + L-Glutamate (R00578, EC 6.3.5.4). Catalysed by asparagine synthase (glutamine-hydrolysing): PSH97_20335.
* L-Glutamate => L-Glutamine. ATP + L-Glutamate + Ammonia <=> ADP + Orthophosphate + L-Glutamine (R00253, EC 6.3.1.2). Catalysed by glutamine synthetase: glnA (PSH97_01605), PSH97_06665, PSH97_07265, PSH97_11195, PSH97_11725, PSH97_14300, PSH97_17435, PSH97_26755, PSH97_26765.
* L-Glutamine => L-Glutamate. 2 L-Glutamate + NADP+ <=> L-Glutamine + 2-Oxoglutarate + NADPH + H+ (R00114, EC 1.4.1.13). Catalysed by glutamate synthase (NADPH) large chain: gltB (PSH97_01935); glutamate synthase (NADPH) small chain: PSH97_01940.
* L-Threonine <=> Glycine. L-Threonine <=> Glycine + Acetaldehyde (R00751, EC 4.1.2.48). Catalysed by threonine aldolase: ltaE (PSH97_07180), PSH97_25805.
* Glycine <=> L-Serine. 5,10-Methylenetetrahydrofolate + Glycine + H2O <=> Tetrahydrofolate + L-Serine (R00945, EC 2.1.2.1). Catalysed by glycine hydroxymethyltransferase: PSH97_10380, PSH97_24110, PSH97_25795, PSH97_27260.
* L-Serine => Pyruvate. L-Serine <=> Pyruvate + Ammonia (R00220, EC 4.3.1.17, 4.3.1.19). Catalysed by L-serine dehydratase: PSH97_04500, PSH97_21395, PSH97_25935; threonine dehydratase: PSH97_11970, ilvA; L-serine/L-threonine ammonia-lyase: PSH97_17395.
* 2-Oxoglutarate <=> L-Glutamate. L-Alanine + 2-Oxoglutarate <=> Pyruvate + L-Glutamate (R00258, EC 2.6.1.2). Catalysed by alanine-synthesizing transaminase: PSH97_19810.
* (S)-1-Pyrroline-5-carboxylate => L-Proline. L-Proline + NAD+ <=> (S)-1-Pyrroline-5-carboxylate + NADH + H+ (R01248, EC 1.5.1.2). Catalysed by pyrroline-5-carboxylate reductase: proC.
* O-Phospho-L-serine => L-Cysteine. O-Phospho-L-serine + Hydrogen sulfide <=> L-Cysteine + Orthophosphate (R07274, EC 2.5.1.47). Catalysed by cysteine synthase: PSH97_05985, cysK.
* L-Phenylalanine => L-Tyrosine. Tetrahydrobiopterin + L-Phenylalanine + Oxygen <=> Dihydrobiopterin + L-Tyrosine + H2O (R01795, EC 1.14.16.1). Catalysed by phenylalanine-4-hydroxylase: phhA (PSH97_07760).
* O-Acetyl-L-serine => S-Sulfo-L-cysteine. O-Acetyl-L-serine + Thiosulfate <=> S-Sulfo-L-cysteine + Acetate (R03132, EC 2.5.1.144). Catalysed by S-sulfo-L-cysteine synthase (O-acetyl-L-serine-dependent): cysM (PSH97_07475).
* L-Histidinol => L-Histidine. L-Histidinol + 2 NAD+ + H2O <=> L-Histidine + 2 NADH + 2 H+ (R01158, EC 1.1.1.23). Catalysed by histidinol dehydrogenase: hisD.
* L-Leucine <=> 4-Methyl-2-oxopentanoate. L-Leucine + 2-Oxoglutarate <=> 4-Methyl-2-oxopentanoate + L-Glutamate (R01090, EC 2.6.1.42). Catalysed by branched-chain amino acid aminotransferase: PSH97_12235.

This pathway is Biosynthesis of amino acids - Pseudomonas cucumis.
KEGG pathway pcuc01230
Class: Pathway map

Modules complete in this genome:
* Valine/isoleucine biosynthesis, pyruvate => valine / 2-oxobutanoate => isoleucine (M00019)
* Serine biosynthesis, glycerate-3P => serine (M00020)
* Cysteine biosynthesis, serine => cysteine (M00021)
* Shikimate pathway, phosphoenolpyruvate + erythrose-4P => chorismate (M00022)
* Tryptophan biosynthesis, chorismate => tryptophan (M00023)
* Phenylalanine biosynthesis, chorismate => phenylpyruvate => phenylalanine (M00024)
* Histidine biosynthesis, PRPP => histidine (M00026)
* Ornithine biosynthesis, glutamate => ornithine (M00028)
* Tyrosine biosynthesis, chorismate => arogenate => tyrosine (M00040)
* Cysteine biosynthesis, homocysteine + serine => cysteine (M00338)
* Citrate cycle, first carbon oxidation, oxaloacetate => 2-oxoglutarate (M00010)
* Glycolysis, core module involving three-carbon compounds (M00002)
* PRPP biosynthesis, ribose-5P => PRPP (M00005)
* Pentose phosphate pathway, non-oxidative phase, fructose-6P => ribose-5P (M00007)
* Proline biosynthesis, glutamate => proline (M00015)
* Lysine biosynthesis, succinyl-DAP pathway, aspartate => lysine (M00016)
* Threonine biosynthesis, aspartate => homoserine => threonine (M00018)
* Isoleucine biosynthesis, threonine => 2-oxobutanoate => isoleucine (M00570)
* Leucine biosynthesis, 2-oxoisovalerate => 2-oxoisocaproate (M00432)
* Arginine biosynthesis, ornithine => arginine (M00844)
